caujManual5a (davinsaviro/21soilGEMs): Lipoic acid metabolism
Organism: an organism or community that the file does not name
4 reactions and 2 genes.

reaction | equation | compartment | EC | gene rule | PMID
octanoyl-[acp]:lipoyl-carrier-protein-E2 N-octanoyltransferase | Octanoyl-[acp] + Lipoyl-carrier protein E2 <=> Acyl-carrier protein + [Lipoyl-carrier protein E2]-N6-octanoyl-L-lysine | cytoplasm | 2.3.1.181 | Cau_ji_chr_1710 | -
octanoyl-[acp]:Glycine-cleavage-system-H N-octanoyltransferase | Octanoyl-[acp] + Glycine cleavage system H <=> Acyl-carrier protein + [Glycine cleavage system H]-N6-octanoyl-L-lysine | cytoplasm | 2.3.1.181 | Cau_ji_chr_1710 | -
[glycine cleavage system H]-N6-octanoyl-L-lysine:[Fe-S] cluster scaffold protein carrying a [4Fe-4S]2+ cluster sulfurtransferase | 2 S-Adenosyl-L-methionine + 8 H+ + 2 Reduced [2Fe-2S] ferredoxin + [Fe-S] cluster scaffold protein carrying a [4Fe-4S]2+ cluster + [Glycine cleavage system H]-N6-octanoyl-L-lysine <=> 2 L-Methionine + 2 Hydrogen sulfide + Dihydrolipoylprotein + 2 5'-Deoxyadenosine + 4 Fe2+ + 2 Oxidized [2Fe-2S] ferredoxin + [Fe-S] cluster scaffold protein | cytoplasm | 2.8.1.8 | Cau_ji_chr_2400 | -
[lipoyl-carrier protein E2]-N6-(octanoyl)-L-lysine:[Fe-S] cluster scaffold protein carrying a [4Fe-4S]2+ cluster sulfurtransferase | 2 S-Adenosyl-L-methionine + 8 H+ + 2 Reduced [2Fe-2S] ferredoxin + [Fe-S] cluster scaffold protein carrying a [4Fe-4S]2+ cluster + [Lipoyl-carrier protein E2]-N6-octanoyl-L-lysine <=> 2 L-Methionine + 2 Hydrogen sulfide + 2 5'-Deoxyadenosine + 4 Fe2+ + Enzyme N6-(dihydrolipoyl)lysine + 2 Oxidized [2Fe-2S] ferredoxin + [Fe-S] cluster scaffold protein | cytoplasm | 2.8.1.8 | Cau_ji_chr_2400 | -

Genes: Cau_ji_chr_2400, Cau_ji_chr_1710